A KEGG organism pathway
Organism: Stutzerimonas stutzeri 28a24 (Prokaryotes > Bacteria > other Gammaproteobacteria > Stutzerimonas)
Derived from the reference map by orthology, which does not show that the pathway is active here.
Only part of this genome's gene assignments is listed here.

Reactions:
- 2-Amino-3-carboxymuconate semialdehyde => 2-Aminomuconate semialdehyde. 2-Amino-3-carboxymuconate semialdehyde <=> 2-Aminomuconate semialdehyde + CO2 (R04323, EC 4.1.1.45). Catalysed by aminocarboxymuconate-semialdehyde decarboxylase: CH92_04315.
- 3-Hydroxyanthranilate => Cinnavalininate. 2 3-Hydroxyanthranilate + 4 Oxygen <=> Cinnavalininate + 2 Superoxide + 2 Hydrogen peroxide + 2 H+ (R02670, EC 1.11.1.21). Catalysed by catalase-peroxidase: CH92_14685.
- 2-Oxoadipate => Glutaryl-CoA. 2-Oxoadipate + CoA + NAD+ <=> Glutaryl-CoA + CO2 + NADH + H+ (R01933, EC 1.2.1.-). Catalysed by dihydrolipoyl dehydrogenase: CH92_08800; 2-oxoglutarate dehydrogenase E2 component (dihydrolipoamide succinyltransferase): CH92_08795.
- Glutaryl-CoA => Crotonoyl-CoA. Glutaryl-CoA + Electron-transferring flavoprotein <=> Crotonoyl-CoA + Reduced electron-transferring flavoprotein + CO2 (R02488, EC 1.3.8.6). Catalysed by glutaryl-CoA dehydrogenase: CH92_01875.
- Crotonoyl-CoA => (S)-3-Hydroxybutanoyl-CoA. (S)-3-Hydroxybutanoyl-CoA <=> Crotonoyl-CoA + H2O (R03026, EC 4.2.1.17). Catalysed by 3-hydroxyacyl-CoA dehydrogenase / enoyl-CoA hydratase / 3-hydroxybutyryl-CoA epimerase / enoyl-CoA isomerase: fadB (CH92_13770).
- (S)-3-Hydroxybutanoyl-CoA => Acetoacetyl-CoA. (S)-3-Hydroxybutanoyl-CoA + NAD+ <=> Acetoacetyl-CoA + NADH + H+ (R01975, EC 1.1.1.35). Catalysed by 3-hydroxyacyl-CoA dehydrogenase / enoyl-CoA hydratase / 3-hydroxybutyryl-CoA epimerase / enoyl-CoA isomerase: fadB.
- Acetoacetyl-CoA => Acetyl-CoA. 2 Acetyl-CoA <=> CoA + Acetoacetyl-CoA (R00238, EC 2.3.1.9). Catalysed by acetyl-CoA C-acetyltransferase: CH92_09790, CH92_10300, CH92_10730.

The pathway described above: Tryptophan metabolism - Stutzerimonas stutzeri 28a24
KEGG pathway pstt00380
Class: Metabolism > Amino acid metabolism
